Metabolic pathways - Daphnia pulicaria (part 1 of 9)
KEGG pathway dpz01100
Organism: Daphnia pulicaria (Eukaryotes > Animals > other Arthropods > Crustaceans)
Genes are placed on KEGG's reference pathway by orthology. The organism may not use every step.
Class: Pathway map

## beta-Oxidation (module M00087, complete in this genome)
1) Palmitoyl-CoA <=> trans-Hexadec-2-enoyl-CoA. Palmitoyl-CoA + FAD <=> trans-Hexadec-2-enoyl-CoA + FADH2 (R01279, EC 1.3.3.6, 1.3.8.7, 1.3.8.8, 1.3.8.9). Catalysed by acyl-CoA oxidase: 124314030, 124343186, 124343187, ACOX1 (124343189); acyl-CoA dehydrogenase: 124325939, Mcad (124326213); long-chain-acyl-CoA dehydrogenase: 124321276, 124340281; very long chain acyl-CoA dehydrogenase: Acadvl (124336955).
2) trans-Hexadec-2-enoyl-CoA <=> (S)-3-Hydroxyhexadecanoyl-CoA. (S)-3-Hydroxyhexadecanoyl-CoA <=> trans-Hexadec-2-enoyl-CoA + H2O (R04738, EC 4.2.1.17). Catalysed by enoyl-CoA hydratase: 124326408; enoyl-CoA hydratase / long-chain 3-hydroxyacyl-CoA dehydrogenase: Mtpalpha (124338640).
3) (S)-3-Hydroxyhexadecanoyl-CoA <=> 3-Oxopalmitoyl-CoA. (S)-3-Hydroxyhexadecanoyl-CoA + NAD+ <=> 3-Oxopalmitoyl-CoA + NADH + H+ (R04737, EC 1.1.1.211, 1.1.1.35). Catalysed by 3-hydroxyacyl-CoA dehydrogenase: 124336826; enoyl-CoA hydratase / long-chain 3-hydroxyacyl-CoA dehydrogenase: Mtpalpha.
4) 3-Oxopalmitoyl-CoA <=> Tetradecanoyl-CoA + Acetyl-CoA. Tetradecanoyl-CoA + Acetyl-CoA <=> CoA + 3-Oxopalmitoyl-CoA (R03991, EC 2.3.1.16). Catalysed by acetyl-CoA acyltransferase 2: yip2 (124341736); acetyl-CoA acyltransferase: Mtpbeta (124314107).
5) Tetradecanoyl-CoA <=> trans-Tetradec-2-enoyl-CoA. Tetradecanoyl-CoA + FAD <=> trans-Tetradec-2-enoyl-CoA + FADH2 (R03990, EC 1.3.3.6, 1.3.8.7, 1.3.8.8, 1.3.8.9). Catalysed by acyl-CoA oxidase: 124314030, 124343186, 124343187, ACOX1; acyl-CoA dehydrogenase: 124325939, Mcad; long-chain-acyl-CoA dehydrogenase: 124321276, 124340281; very long chain acyl-CoA dehydrogenase: Acadvl.
6) trans-Tetradec-2-enoyl-CoA <=> (S)-3-Hydroxytetradecanoyl-CoA. (S)-3-Hydroxytetradecanoyl-CoA <=> trans-Tetradec-2-enoyl-CoA + H2O (R04740, EC 4.2.1.17). Catalysed by enoyl-CoA hydratase: 124326408; enoyl-CoA hydratase / long-chain 3-hydroxyacyl-CoA dehydrogenase: Mtpalpha.
7) (S)-3-Hydroxytetradecanoyl-CoA <=> 3-Oxotetradecanoyl-CoA. (S)-3-Hydroxytetradecanoyl-CoA + NAD+ <=> 3-Oxotetradecanoyl-CoA + NADH (R04739, EC 1.1.1.211, 1.1.1.35). Catalysed by 3-hydroxyacyl-CoA dehydrogenase: 124336826; enoyl-CoA hydratase / long-chain 3-hydroxyacyl-CoA dehydrogenase: Mtpalpha.
8) 3-Oxotetradecanoyl-CoA <=> Lauroyl-CoA + Acetyl-CoA. Lauroyl-CoA + Acetyl-CoA <=> CoA + 3-Oxotetradecanoyl-CoA (R03858, EC 2.3.1.16). Catalysed by acetyl-CoA acyltransferase 2: yip2; acetyl-CoA acyltransferase: Mtpbeta.
9) Lauroyl-CoA <=> 2-trans-Dodecenoyl-CoA. Lauroyl-CoA + FAD <=> 2-trans-Dodecenoyl-CoA + FADH2 (R03857, EC 1.3.3.6, 1.3.8.7, 1.3.8.8). Catalysed by acyl-CoA oxidase: 124314030, 124343186, 124343187, ACOX1; acyl-CoA dehydrogenase: 124325939, Mcad; long-chain-acyl-CoA dehydrogenase: 124321276, 124340281.
10) 2-trans-Dodecenoyl-CoA <=> (S)-3-Hydroxydodecanoyl-CoA. (S)-3-Hydroxydodecanoyl-CoA <=> 2-trans-Dodecenoyl-CoA + H2O (R04170, EC 4.2.1.17). Catalysed by enoyl-CoA hydratase: 124326408; enoyl-CoA hydratase / long-chain 3-hydroxyacyl-CoA dehydrogenase: Mtpalpha.
11) (S)-3-Hydroxydodecanoyl-CoA <=> 3-Oxododecanoyl-CoA. (S)-3-Hydroxydodecanoyl-CoA + NAD+ <=> 3-Oxododecanoyl-CoA + NADH + H+ (R04741, EC 1.1.1.211, 1.1.1.35). Catalysed by 3-hydroxyacyl-CoA dehydrogenase: 124336826; enoyl-CoA hydratase / long-chain 3-hydroxyacyl-CoA dehydrogenase: Mtpalpha.
12) 3-Oxododecanoyl-CoA <=> Decanoyl-CoA + Acetyl-CoA. Decanoyl-CoA + Acetyl-CoA <=> CoA + 3-Oxododecanoyl-CoA (R04742, EC 2.3.1.16). Catalysed by acetyl-CoA acyltransferase 2: yip2; acetyl-CoA acyltransferase: Mtpbeta.
13) Decanoyl-CoA <=> trans-Dec-2-enoyl-CoA. Decanoyl-CoA + FAD <=> trans-Dec-2-enoyl-CoA + FADH2 (R04754, EC 1.3.3.6, 1.3.8.7, 1.3.8.8). Catalysed by acyl-CoA oxidase: 124314030, 124343186, 124343187, ACOX1; acyl-CoA dehydrogenase: 124325939, Mcad; long-chain-acyl-CoA dehydrogenase: 124321276, 124340281.
14) trans-Dec-2-enoyl-CoA <=> (S)-Hydroxydecanoyl-CoA. (S)-Hydroxydecanoyl-CoA <=> trans-Dec-2-enoyl-CoA + H2O (R04744, EC 4.2.1.17). Catalysed by enoyl-CoA hydratase: 124326408; enoyl-CoA hydratase / long-chain 3-hydroxyacyl-CoA dehydrogenase: Mtpalpha.
15) (S)-Hydroxydecanoyl-CoA <=> 3-Oxodecanoyl-CoA. (S)-Hydroxydecanoyl-CoA + NAD+ <=> 3-Oxodecanoyl-CoA + NADH + H+ (R04743, EC 1.1.1.211, 1.1.1.35). Catalysed by 3-hydroxyacyl-CoA dehydrogenase: 124336826; enoyl-CoA hydratase / long-chain 3-hydroxyacyl-CoA dehydrogenase: Mtpalpha.
16) 3-Oxodecanoyl-CoA <=> Octanoyl-CoA + Acetyl-CoA. Octanoyl-CoA + Acetyl-CoA <=> CoA + 3-Oxodecanoyl-CoA (R03778, EC 2.3.1.16). Catalysed by acetyl-CoA acyltransferase 2: yip2; acetyl-CoA acyltransferase: Mtpbeta.
17) Octanoyl-CoA <=> trans-Oct-2-enoyl-CoA. Octanoyl-CoA + FAD <=> trans-Oct-2-enoyl-CoA + FADH2 (R03777, EC 1.3.3.6, 1.3.8.7, 1.3.8.8). Catalysed by acyl-CoA oxidase: 124314030, 124343186, 124343187, ACOX1; acyl-CoA dehydrogenase: 124325939, Mcad; long-chain-acyl-CoA dehydrogenase: 124321276, 124340281.
18) trans-Oct-2-enoyl-CoA <=> (S)-3-Hydroxyoctanoyl-CoA. (S)-3-Hydroxyoctanoyl-CoA <=> trans-Oct-2-enoyl-CoA + H2O (R04746, EC 4.2.1.17). Catalysed by enoyl-CoA hydratase: 124326408; enoyl-CoA hydratase / long-chain 3-hydroxyacyl-CoA dehydrogenase: Mtpalpha.
19) (S)-3-Hydroxyoctanoyl-CoA <=> 3-Oxooctanoyl-CoA. (S)-3-Hydroxyoctanoyl-CoA + NAD+ <=> 3-Oxooctanoyl-CoA + NADH + H+ (R04745, EC 1.1.1.211, 1.1.1.35). Catalysed by 3-hydroxyacyl-CoA dehydrogenase: 124336826; enoyl-CoA hydratase / long-chain 3-hydroxyacyl-CoA dehydrogenase: Mtpalpha.
20) 3-Oxooctanoyl-CoA <=> Hexanoyl-CoA + Acetyl-CoA. Hexanoyl-CoA + Acetyl-CoA <=> CoA + 3-Oxooctanoyl-CoA (R04747, EC 2.3.1.16). Catalysed by acetyl-CoA acyltransferase 2: yip2; acetyl-CoA acyltransferase: Mtpbeta.
21) Hexanoyl-CoA <=> trans-Hex-2-enoyl-CoA. Hexanoyl-CoA + FAD <=> trans-Hex-2-enoyl-CoA + FADH2 (R04751, EC 1.3.3.6, 1.3.8.1, 1.3.8.5, 1.3.8.7, 1.3.8.8). Catalysed by acyl-CoA oxidase: 124314030, 124343186, 124343187, ACOX1; butyryl-CoA dehydrogenase: Arc42 (124336231); acyl-CoA dehydrogenase: 124325939, Mcad; long-chain-acyl-CoA dehydrogenase: 124321276, 124340281; short-chain 2-methylacyl-CoA dehydrogenase: 124315350.
22) trans-Hex-2-enoyl-CoA <=> (S)-Hydroxyhexanoyl-CoA. (S)-Hydroxyhexanoyl-CoA <=> trans-Hex-2-enoyl-CoA + H2O (R04749, EC 4.2.1.17). Catalysed by enoyl-CoA hydratase: 124326408; enoyl-CoA hydratase / long-chain 3-hydroxyacyl-CoA dehydrogenase: Mtpalpha.
23) (S)-Hydroxyhexanoyl-CoA <=> 3-Oxohexanoyl-CoA. (S)-Hydroxyhexanoyl-CoA + NAD+ <=> 3-Oxohexanoyl-CoA + NADH + H+ (R04748, EC 1.1.1.211, 1.1.1.35). Catalysed by 3-hydroxyacyl-CoA dehydrogenase: 124336826; enoyl-CoA hydratase / long-chain 3-hydroxyacyl-CoA dehydrogenase: Mtpalpha.
24) 3-Oxohexanoyl-CoA <=> Butanoyl-CoA + Acetyl-CoA. Acetyl-CoA + Butanoyl-CoA <=> CoA + 3-Oxohexanoyl-CoA (R01177, EC 2.3.1.16, 2.3.1.9). Catalysed by acetyl-CoA C-acetyltransferase: Acat2 (124315368), Acat1 (124334790); acetyl-CoA acyltransferase 2: yip2; acetyl-CoA acyltransferase: Mtpbeta.
25) Butanoyl-CoA <=> Crotonoyl-CoA. Butanoyl-CoA + FAD <=> FADH2 + Crotonoyl-CoA (R01175, EC 1.3.3.6, 1.3.8.1, 1.3.8.7). Catalysed by acyl-CoA oxidase: 124314030, 124343186, 124343187, ACOX1; butyryl-CoA dehydrogenase: Arc42; acyl-CoA dehydrogenase: 124325939, Mcad; short-chain 2-methylacyl-CoA dehydrogenase: 124315350.
26) Crotonoyl-CoA <=> (S)-3-Hydroxybutanoyl-CoA. (S)-3-Hydroxybutanoyl-CoA <=> Crotonoyl-CoA + H2O (R03026, EC 4.2.1.17). Catalysed by enoyl-CoA hydratase: 124326408; enoyl-CoA hydratase / long-chain 3-hydroxyacyl-CoA dehydrogenase: Mtpalpha.
27) (S)-3-Hydroxybutanoyl-CoA <=> Acetoacetyl-CoA. (S)-3-Hydroxybutanoyl-CoA + NAD+ <=> Acetoacetyl-CoA + NADH + H+ (R01975, EC 1.1.1.35). Catalysed by 3-hydroxyacyl-CoA dehydrogenase: 124336826.
28) Acetoacetyl-CoA <=> Acetyl-CoA. 2 Acetyl-CoA <=> CoA + Acetoacetyl-CoA (R00238, EC 2.3.1.16, 2.3.1.9). Catalysed by acetyl-CoA C-acetyltransferase: Acat2, Acat1; acetyl-CoA acyltransferase 2: yip2; acetyl-CoA acyltransferase: Mtpbeta.

## Fatty acid elongation in mitochondria (module M00085, complete in this genome)
1) Acyl-CoA + Acetyl-CoA => 3-Oxoacyl-CoA. Acyl-CoA + Acetyl-CoA <=> CoA + 3-Oxoacyl-CoA (R00391, EC 2.3.1.16). Catalysed by acetyl-CoA acyltransferase 2: yip2; acetyl-CoA acyltransferase: Mtpbeta.
2) 3-Oxoacyl-CoA => (3S)-3-Hydroxyacyl-CoA. (3S)-3-Hydroxyacyl-CoA + NAD+ <=> 3-Oxoacyl-CoA + NADH + H+ (R01778, EC 1.1.1.211, 1.1.1.35). Catalysed by 3-hydroxyacyl-CoA dehydrogenase: 124336826; enoyl-CoA hydratase / long-chain 3-hydroxyacyl-CoA dehydrogenase: Mtpalpha.
3) (3S)-3-Hydroxyacyl-CoA => trans-2,3-Dehydroacyl-CoA. (3S)-3-Hydroxyacyl-CoA <=> trans-2,3-Dehydroacyl-CoA + H2O (R02685, EC 4.2.1.17). Catalysed by enoyl-CoA hydratase: 124326408; enoyl-CoA hydratase / long-chain 3-hydroxyacyl-CoA dehydrogenase: Mtpalpha.
4) trans-2,3-Dehydroacyl-CoA => Acyl-CoA. Acyl-CoA + NADP+ <=> trans-2,3-Dehydroacyl-CoA + NADPH + H+ (R07162, EC 1.3.1.38). Catalysed by mitochondrial enoyl-[acyl-carrier protein] reductase / trans-2-enoyl-CoA reductase: 124326300.
5) From the substrate of step 1: Butanoyl-CoA + Acetyl-CoA <=> 3-Oxohexanoyl-CoA. Reaction R01177 (Acat2, Acat1, yip2, Mtpbeta), as in step 24 of module M00087.
6) 3-Oxohexanoyl-CoA <=> (S)-Hydroxyhexanoyl-CoA. Reaction R04748 (124336826, Mtpalpha), as in step 23 of module M00087.
7) (S)-Hydroxyhexanoyl-CoA <=> trans-Hex-2-enoyl-CoA. Reaction R04749 (124326408, Mtpalpha), as in step 22 of module M00087.
8) trans-Hex-2-enoyl-CoA <=> Hexanoyl-CoA. trans-Hex-2-enoyl-CoA + NADPH + H+ <=> Hexanoyl-CoA + NADP+ (R06985, EC 1.3.1.38). Catalysed by mitochondrial enoyl-[acyl-carrier protein] reductase / trans-2-enoyl-CoA reductase: 124326300.
9) Hexanoyl-CoA + Acetyl-CoA <=> 3-Oxooctanoyl-CoA. Reaction R04747 (yip2, Mtpbeta), as in step 20 of module M00087.
10) 3-Oxooctanoyl-CoA <=> (S)-3-Hydroxyoctanoyl-CoA. Reaction R04745 (124336826, Mtpalpha), as in step 19 of module M00087.
11) (S)-3-Hydroxyoctanoyl-CoA <=> trans-Oct-2-enoyl-CoA. Reaction R04746 (124326408, Mtpalpha), as in step 18 of module M00087.
12) trans-Oct-2-enoyl-CoA <=> Octanoyl-CoA. Octanoyl-CoA + NADP+ <=> trans-Oct-2-enoyl-CoA + NADPH + H+ (R03776, EC 1.3.1.38). Catalysed by mitochondrial enoyl-[acyl-carrier protein] reductase / trans-2-enoyl-CoA reductase: 124326300.
13) Octanoyl-CoA + Acetyl-CoA <=> 3-Oxodecanoyl-CoA. Reaction R03778 (yip2, Mtpbeta), as in step 16 of module M00087.
14) 3-Oxodecanoyl-CoA <=> (S)-Hydroxydecanoyl-CoA. Reaction R04743 (124336826, Mtpalpha), as in step 15 of module M00087.
15) (S)-Hydroxydecanoyl-CoA <=> trans-Dec-2-enoyl-CoA. Reaction R04744 (124326408, Mtpalpha), as in step 14 of module M00087.
16) trans-Dec-2-enoyl-CoA <=> Decanoyl-CoA. Decanoyl-CoA + NADP+ <=> trans-Dec-2-enoyl-CoA + NADPH + H+ (R04753, EC 1.3.1.38). Catalysed by mitochondrial enoyl-[acyl-carrier protein] reductase / trans-2-enoyl-CoA reductase: 124326300.
17) Decanoyl-CoA + Acetyl-CoA <=> 3-Oxododecanoyl-CoA. Reaction R04742 (yip2, Mtpbeta), as in step 12 of module M00087.
18) 3-Oxododecanoyl-CoA <=> (S)-3-Hydroxydodecanoyl-CoA. Reaction R04741 (124336826, Mtpalpha), as in step 11 of module M00087.
19) (S)-3-Hydroxydodecanoyl-CoA <=> 2-trans-Dodecenoyl-CoA. Reaction R04170 (124326408, Mtpalpha), as in step 10 of module M00087.
20) 2-trans-Dodecenoyl-CoA <=> Lauroyl-CoA. Lauroyl-CoA + NADP+ <=> 2-trans-Dodecenoyl-CoA + NADPH + H+ (R03856, EC 1.3.1.38). Catalysed by mitochondrial enoyl-[acyl-carrier protein] reductase / trans-2-enoyl-CoA reductase: 124326300.
21) Lauroyl-CoA + Acetyl-CoA <=> 3-Oxotetradecanoyl-CoA. Reaction R03858 (yip2, Mtpbeta), as in step 8 of module M00087.
22) 3-Oxotetradecanoyl-CoA <=> (S)-3-Hydroxytetradecanoyl-CoA. Reaction R04739 (124336826, Mtpalpha), as in step 7 of module M00087.
23) (S)-3-Hydroxytetradecanoyl-CoA <=> trans-Tetradec-2-enoyl-CoA. Reaction R04740 (124326408, Mtpalpha), as in step 6 of module M00087.
24) trans-Tetradec-2-enoyl-CoA <=> Tetradecanoyl-CoA. Tetradecanoyl-CoA + NADP+ <=> trans-Tetradec-2-enoyl-CoA + NADPH + H+ (R03989, EC 1.3.1.38). Catalysed by mitochondrial enoyl-[acyl-carrier protein] reductase / trans-2-enoyl-CoA reductase: 124326300.
25) Tetradecanoyl-CoA + Acetyl-CoA <=> 3-Oxopalmitoyl-CoA. Reaction R03991 (yip2, Mtpbeta), as in step 4 of module M00087.
26) 3-Oxopalmitoyl-CoA <=> (S)-3-Hydroxyhexadecanoyl-CoA. Reaction R04737 (124336826, Mtpalpha), as in step 3 of module M00087.
27) (S)-3-Hydroxyhexadecanoyl-CoA <=> trans-Hexadec-2-enoyl-CoA. Reaction R04738 (124326408, Mtpalpha), as in step 2 of module M00087.
28) trans-Hexadec-2-enoyl-CoA <=> Palmitoyl-CoA. Palmitoyl-CoA + NADP+ <=> trans-Hexadec-2-enoyl-CoA + NADPH + H+ (R01278, EC 1.3.1.38). Catalysed by mitochondrial enoyl-[acyl-carrier protein] reductase / trans-2-enoyl-CoA reductase: 124326300.

## Citrate cycle (TCA cycle, Krebs cycle) (module M00009, complete in this genome)
1) Acetyl-CoA + Oxaloacetate <=> Citrate. Citrate + CoA <=> Acetyl-CoA + H2O + Oxaloacetate (R00351, EC 2.3.3.1). Catalysed by citrate synthase: kdn (124344362).
2) Citrate <=> Isocitrate. Citrate <=> cis-Aconitate + H2O (R01325, EC 4.2.1.3). Catalysed by aconitate hydratase: 124314013, 124330346, 124342587. Then: Isocitrate <=> cis-Aconitate + H2O (R01900, EC 4.2.1.3). Catalysed by aconitate hydratase: 124314013, 124330346, 124342587. Alternatively: Citrate <=> Isocitrate (R01324, EC 4.2.1.3). Catalysed by aconitate hydratase: 124314013, 124330346, 124342587.
3) Isocitrate <=> 2-Oxoglutarate. Isocitrate + NADP+ <=> Oxalosuccinate + NADPH + H+ (R01899, EC 1.1.1.42). Catalysed by isocitrate dehydrogenase: 124311183, Idh (124344178). Then: Oxalosuccinate <=> 2-Oxoglutarate + CO2 (R00268, EC 1.1.1.42). Catalysed by isocitrate dehydrogenase: 124311183, Idh. Alternatively: Isocitrate + NADP+ <=> 2-Oxoglutarate + CO2 + NADPH + H+ (R00267, EC 1.1.1.42). Catalysed by isocitrate dehydrogenase: 124311183, Idh. Alternatively: Isocitrate + NAD+ <=> 2-Oxoglutarate + CO2 + NADH + H+ (R00709, EC 1.1.1.41). Catalysed by isocitrate dehydrogenase (NAD+): Idh3b (124326268), 124327523, Idh3a (124341181).
4) 2-Oxoglutarate + Enzyme N6-(lipoyl)lysine => [Dihydrolipoyllysine-residue succinyltransferase] S-succinyldihydrolipoyllysine. 2-Oxoglutarate + Thiamin diphosphate <=> 3-Carboxy-1-hydroxypropyl-ThPP + CO2 (R00621, EC 1.2.4.2). Catalysed by 2-oxoglutarate dehydrogenase E1 component: Nc73EF (124336697). Then: 3-Carboxy-1-hydroxypropyl-ThPP + Enzyme N6-(lipoyl)lysine <=> [Dihydrolipoyllysine-residue succinyltransferase] S-succinyldihydrolipoyllysine + Thiamin diphosphate (R03316, EC 1.2.4.2). Catalysed by 2-oxoglutarate dehydrogenase E1 component: Nc73EF. Alternatively: 2-Oxoglutarate + Enzyme N6-(lipoyl)lysine <=> [Dihydrolipoyllysine-residue succinyltransferase] S-succinyldihydrolipoyllysine + CO2 (R01700, EC 1.2.4.2). Catalysed by 2-oxoglutarate dehydrogenase E1 component: Nc73EF.
5) [Dihydrolipoyllysine-residue succinyltransferase] S-succinyldihydrolipoyllysine => Succinyl-CoA + Enzyme N6-(dihydrolipoyl)lysine. Succinyl-CoA + Enzyme N6-(dihydrolipoyl)lysine <=> CoA + [Dihydrolipoyllysine-residue succinyltransferase] S-succinyldihydrolipoyllysine (R02570, EC 2.3.1.61). Catalysed by 2-oxoglutarate dehydrogenase E2 component (dihydrolipoamide succinyltransferase): 124328405.
6) Enzyme N6-(dihydrolipoyl)lysine <=> Enzyme N6-(lipoyl)lysine. Enzyme N6-(dihydrolipoyl)lysine + NAD+ <=> Enzyme N6-(lipoyl)lysine + NADH + H+ (R07618, EC 1.8.1.4). Catalysed by dihydrolipoyl dehydrogenase: 124312684.
7) Succinyl-CoA <=> Succinate. GTP + Succinate + CoA <=> GDP + Orthophosphate + Succinyl-CoA (R00432, EC 6.2.1.4). Catalysed by succinyl-CoA synthetase alpha subunit: 124326356; succinyl-CoA synthetase beta subunit: ScsbetaA (124321007), ScsbetaG (124349007). Alternatively: ITP + Succinate + CoA <=> IDP + Orthophosphate + Succinyl-CoA (R00727, EC 6.2.1.4). Catalysed by succinyl-CoA synthetase alpha subunit: 124326356; succinyl-CoA synthetase beta subunit: ScsbetaA, ScsbetaG.
8) Succinate <=> Fumarate. Quinone + Succinate <=> Hydroquinone + Fumarate (R02164, EC 1.3.5.1). Catalysed by succinate dehydrogenase (ubiquinone) flavoprotein subunit: SdhA (124336133); succinate dehydrogenase (ubiquinone) iron-sulfur subunit: SdhB (124342804); succinate dehydrogenase (ubiquinone) cytochrome b560 subunit: 124311451, 124343072; succinate dehydrogenase (ubiquinone) membrane anchor subunit: SdhD (124337985).
9) Fumarate <=> (S)-Malate. (S)-Malate <=> Fumarate + H2O (R01082, EC 4.2.1.2). Catalysed by fumarate hydratase, class II: 124341033.
10) (S)-Malate <=> Oxaloacetate. (S)-Malate + NAD+ <=> Oxaloacetate + NADH + H+ (R00342, EC 1.1.1.37). Catalysed by malate dehydrogenase: Mdh1 (124311992); malate dehydrogenase: Mdh2 (124336324).

## Pentose phosphate pathway (Pentose phosphate cycle) (module M00004, complete in this genome)
1) beta-D-Glucose 6-phosphate <=> D-Glucono-1,5-lactone 6-phosphate. beta-D-Glucose 6-phosphate + NADP+ <=> D-Glucono-1,5-lactone 6-phosphate + NADPH + H+ (R02736, EC 1.1.1.363, 1.1.1.49). Catalysed by glucose-6-phosphate 1-dehydrogenase: Zw (124316252). Alternatively: beta-D-Glucose 6-phosphate + NAD+ <=> D-Glucono-1,5-lactone 6-phosphate + NADH + H+ (R10907, EC 1.1.1.363). Catalysed by glucose-6-phosphate 1-dehydrogenase: Zw.
2) D-Glucono-1,5-lactone 6-phosphate <=> 6-Phospho-D-gluconate. D-Glucono-1,5-lactone 6-phosphate + H2O <=> 6-Phospho-D-gluconate (R02035, EC 3.1.1.31). Catalysed by 6-phosphogluconolactonase: 124326432.
3) 6-Phospho-D-gluconate <=> D-Ribulose 5-phosphate. 6-Phospho-D-gluconate + NADP+ <=> D-Ribulose 5-phosphate + CO2 + NADPH + H+ (R01528, EC 1.1.1.44). Catalysed by 6-phosphogluconate dehydrogenase: Pgd (124311144), 124343438. Alternatively: 6-Phospho-D-gluconate + NAD+ <=> D-Ribulose 5-phosphate + CO2 + NADH + H+ (R10221, EC 1.1.1.343). Catalysed by 6-phosphogluconate dehydrogenase: Pgd, 124343438.
4) D-Ribulose 5-phosphate <=> D-Xylulose 5-phosphate (R01529, EC 5.1.3.1). Catalysed by ribulose-phosphate 3-epimerase: Rpe (124311387).
5) From the product of step 3: D-Ribulose 5-phosphate <=> D-Ribose 5-phosphate. D-Ribose 5-phosphate <=> D-Ribulose 5-phosphate (R01056, EC 5.3.1.6). Catalysed by ribose 5-phosphate isomerase A: Rpi (124350731).
6) D-Ribose 5-phosphate + D-Xylulose 5-phosphate <=> Sedoheptulose 7-phosphate + D-Glyceraldehyde 3-phosphate. Sedoheptulose 7-phosphate + D-Glyceraldehyde 3-phosphate <=> D-Ribose 5-phosphate + D-Xylulose 5-phosphate (R01641, EC 2.2.1.1). Catalysed by transketolase: 124315205.
7) Sedoheptulose 7-phosphate + D-Glyceraldehyde 3-phosphate <=> D-Erythrose 4-phosphate + D-Fructose 6-phosphate (R08575, EC 2.2.1.2). Catalysed by transaldolase: Taldo (124313925).
8) D-Erythrose 4-phosphate + D-Xylulose 5-phosphate <=> D-Fructose 6-phosphate + D-Glyceraldehyde 3-phosphate. D-Fructose 6-phosphate + D-Glyceraldehyde 3-phosphate <=> D-Erythrose 4-phosphate + D-Xylulose 5-phosphate (R01067, EC 2.2.1.1). Catalysed by transketolase: 124315205.
9) D-Fructose 6-phosphate <=> alpha-D-Glucose 6-phosphate. alpha-D-Glucose 6-phosphate <=> D-Fructose 6-phosphate (R13199, EC 5.3.1.9). Catalysed by glucose-6-phosphate isomerase: Pgi (124316213), 124320556.
10) alpha-D-Glucose 6-phosphate <=> beta-D-Glucose 6-phosphate (R02739, EC 5.1.3.15, 5.3.1.9). Catalysed by glucose-6-phosphate 1-epimerase: 124349917; glucose-6-phosphate isomerase: Pgi, 124320556.

## Lysine degradation, lysine => saccharopine => acetoacetyl-CoA (module M00032, complete in this genome)
1) L-Lysine <=> N6-(L-1,3-Dicarboxypropyl)-L-lysine. N6-(L-1,3-Dicarboxypropyl)-L-lysine + NADP+ + H2O <=> L-Lysine + 2-Oxoglutarate + NADPH + H+ (R00716, EC 1.5.1.8). Catalysed by alpha-aminoadipic semialdehyde synthase: LKRSDH (124352613).
2) N6-(L-1,3-Dicarboxypropyl)-L-lysine <=> L-2-Aminoadipate 6-semialdehyde. N6-(L-1,3-Dicarboxypropyl)-L-lysine + NAD+ + H2O <=> L-Glutamate + L-2-Aminoadipate 6-semialdehyde + NADH + H+ (R02313, EC 1.5.1.9). Catalysed by alpha-aminoadipic semialdehyde synthase: LKRSDH.
3) L-2-Aminoadipate 6-semialdehyde <=> L-2-Aminoadipate. L-2-Aminoadipate 6-semialdehyde + NAD+ + H2O <=> L-2-Aminoadipate + NADH + H+ (R03102, EC 1.2.1.31). Catalysed by aldehyde dehydrogenase family 7 member A1: Aldh7A1 (124315031). Alternatively: L-2-Aminoadipate 6-semialdehyde + NADP+ + H2O <=> L-2-Aminoadipate + NADPH + H+ (R03103, EC 1.2.1.31). Catalysed by aldehyde dehydrogenase family 7 member A1: Aldh7A1.
4) L-2-Aminoadipate <=> 2-Oxoadipate. L-2-Aminoadipate + 2-Oxoglutarate <=> 2-Oxoadipate + L-Glutamate (R01939, EC 2.6.1.39). Catalysed by kynurenine/2-aminoadipate aminotransferase: 124343261.
5) 2-Oxoadipate + Enzyme N6-(lipoyl)lysine => [Dihydrolipoyllysine-residue succinyltransferase] S-glutaryldihydrolipoyllysine. 2-Oxoadipate + Enzyme N6-(lipoyl)lysine <=> [Dihydrolipoyllysine-residue succinyltransferase] S-glutaryldihydrolipoyllysine + CO2 (R01940, EC 1.2.4.-). Catalysed by 2-oxoadipate dehydrogenase E1 component: 124315138. Alternatively: 2-Oxoadipate + Thiamin diphosphate <=> 4-Carboxy-1-hydroxybutyryl-ThPP + CO2 (R13166, EC 1.2.4.-). Catalysed by 2-oxoadipate dehydrogenase E1 component: 124315138. Then: 4-Carboxy-1-hydroxybutyryl-ThPP + Enzyme N6-(lipoyl)lysine <=> [Dihydrolipoyllysine-residue succinyltransferase] S-glutaryldihydrolipoyllysine + Thiamin diphosphate (R13167, EC 1.2.4.-). Catalysed by 2-oxoadipate dehydrogenase E1 component: 124315138.
6) [Dihydrolipoyllysine-residue succinyltransferase] S-glutaryldihydrolipoyllysine => Glutaryl-CoA. Glutaryl-CoA + Enzyme N6-(dihydrolipoyl)lysine <=> CoA + [Dihydrolipoyllysine-residue succinyltransferase] S-glutaryldihydrolipoyllysine (R02571, EC 2.3.1.61). Catalysed by 2-oxoglutarate dehydrogenase E2 component (dihydrolipoamide succinyltransferase): 124328405.
* Alternative to steps 5-6: 2-Oxoadipate <=> Glutaryl-CoA. 2-Oxoadipate + CoA + NAD+ <=> Glutaryl-CoA + CO2 + NADH + H+ (R01933, EC 1.2.1.-). Catalysed by dihydrolipoyl dehydrogenase: 124312684; 2-oxoglutarate dehydrogenase E2 component (dihydrolipoamide succinyltransferase): 124328405; 2-oxoadipate dehydrogenase E1 component: 124315138.
7) New starting compound: Enzyme N6-(dihydrolipoyl)lysine <=> Enzyme N6-(lipoyl)lysine. Reaction R07618 (124312684), as in step 6 of module M00009.
8) From the product of step 6: Glutaryl-CoA <=> Crotonoyl-CoA. Glutaryl-CoA + Electron-transferring flavoprotein <=> Crotonoyl-CoA + Reduced electron-transferring flavoprotein + CO2 (R02488, EC 1.3.8.6). Catalysed by glutaryl-CoA dehydrogenase: 124315339.
9) Crotonoyl-CoA <=> (S)-3-Hydroxybutanoyl-CoA. Reaction R03026 (124326408, Mtpalpha), as in step 26 of module M00087.
10) (S)-3-Hydroxybutanoyl-CoA <=> Acetoacetyl-CoA. Reaction R01975 (124336826), as in step 27 of module M00087.

## Glycolysis (Embden-Meyerhof pathway), glucose => pyruvate (module M00001, complete in this genome)
1) alpha-D-Glucose <=> alpha-D-Glucose 6-phosphate. ATP + alpha-D-Glucose <=> ADP + alpha-D-Glucose 6-phosphate (R01786, EC 2.7.1.1). Catalysed by hexokinase: 124349685, Hex-A (124352600).
2) alpha-D-Glucose 6-phosphate <=> D-Fructose 6-phosphate. Reaction R13199 (Pgi, 124320556), as in step 9 of module M00004.
3) D-Fructose 6-phosphate <=> D-Fructose 1,6-bisphosphate. ATP + D-Fructose 6-phosphate <=> ADP + D-Fructose 1,6-bisphosphate (R00756, EC 2.7.1.11). Catalysed by 6-phosphofructokinase 1: Pfk (124348878).
4) D-Fructose 1,6-bisphosphate <=> Glycerone phosphate + D-Glyceraldehyde 3-phosphate (R01068, EC 4.1.2.13). Catalysed by fructose-bisphosphate aldolase, class I: Ald1 (124342757).
5) Glycerone phosphate <=> D-Glyceraldehyde 3-phosphate. D-Glyceraldehyde 3-phosphate <=> Glycerone phosphate (R01015, EC 5.3.1.1). Catalysed by triosephosphate isomerase (TIM): Tpi (124328417).
6) D-Glyceraldehyde 3-phosphate <=> 3-Phospho-D-glyceroyl phosphate. D-Glyceraldehyde 3-phosphate + Orthophosphate + NAD+ <=> 3-Phospho-D-glyceroyl phosphate + NADH + H+ (R01061, EC 1.2.1.12). Catalysed by glyceraldehyde 3-phosphate dehydrogenase (phosphorylating): 124344196.
7) 3-Phospho-D-glyceroyl phosphate <=> 3-Phospho-D-glycerate. ATP + 3-Phospho-D-glycerate <=> ADP + 3-Phospho-D-glyceroyl phosphate (R01512, EC 2.7.2.3). Catalysed by phosphoglycerate kinase: Pgk (124344427).
8) 3-Phospho-D-glycerate <=> 2-Phospho-D-glycerate. 2-Phospho-D-glycerate <=> 3-Phospho-D-glycerate (R01518, EC 5.4.2.11). Catalysed by 2,3-bisphosphoglycerate-dependent phosphoglycerate mutase: 124341276.
9) 2-Phospho-D-glycerate <=> Phosphoenolpyruvate. 2-Phospho-D-glycerate <=> Phosphoenolpyruvate + H2O (R00658, EC 4.2.1.11). Catalysed by enolase 1/2/3: Eno (124311192).
10) Phosphoenolpyruvate <=> Pyruvate. ATP + Pyruvate <=> ADP + Phosphoenolpyruvate (R00200, EC 2.7.1.40). Catalysed by pyruvate kinase: 124314077.

## Methionine salvage pathway (module M00034, complete in this genome)
1) L-Methionine <=> S-Adenosyl-L-methionine. Orthophosphate + Diphosphate + S-Adenosyl-L-methionine <=> ATP + L-Methionine + H2O (R00177, EC 2.5.1.6). Catalysed by S-adenosylmethionine synthetase: Sam-S (124329134), 124344070.
2) S-Adenosyl-L-methionine <=> S-Adenosylmethioninamine. S-Adenosyl-L-methionine + H+ <=> S-Adenosylmethioninamine + CO2 (R00178, EC 4.1.1.50). Catalysed by S-adenosylmethionine decarboxylase: SamDC (124347851).
3) S-Adenosylmethioninamine <=> 5'-Methylthioadenosine. S-Adenosylmethioninamine + Putrescine <=> 5'-Methylthioadenosine + Spermidine (R01920, EC 2.5.1.16). Catalysed by spermidine synthase: SpdS (124335832).
4) 5'-Methylthioadenosine <=> 5-Methylthio-D-ribose. Reaction R01401. No gene is listed for this step.
5) 5-Methylthio-D-ribose <=> S-Methyl-5-thio-D-ribose 1-phosphate. Reaction R04143. No gene is listed for this step.
* Alternative to steps 4-5: 5'-Methylthioadenosine <=> S-Methyl-5-thio-D-ribose 1-phosphate. 5'-Methylthioadenosine + Orthophosphate <=> Adenine + S-Methyl-5-thio-D-ribose 1-phosphate (R01402, EC 2.4.2.28). Catalysed by 5'-methylthioadenosine phosphorylase: 124343313.
6) S-Methyl-5-thio-D-ribose 1-phosphate <=> S-Methyl-5-thio-D-ribulose 1-phosphate (R04420, EC 5.3.1.23). Catalysed by methylthioribose-1-phosphate isomerase: 124315423.
7) S-Methyl-5-thio-D-ribulose 1-phosphate <=> 2,3-Diketo-5-methylthiopentyl-1-phosphate. S-Methyl-5-thio-D-ribulose 1-phosphate <=> 2,3-Diketo-5-methylthiopentyl-1-phosphate + H2O (R07392, EC 4.2.1.109). Catalysed by methylthioribulose-1-phosphate dehydratase: 124348814.
8) 2,3-Diketo-5-methylthiopentyl-1-phosphate <=> 2-Hydroxy-3-keto-5-methylthiopentenyl-1-phosphate. Reaction R07393. No gene is listed for this step.
9) 2-Hydroxy-3-keto-5-methylthiopentenyl-1-phosphate <=> 1,2-Dihydroxy-5-(methylthio)pent-1-en-3-one. Reaction R07394. No gene is listed for this step.
* Alternative to steps 8-9: 2,3-Diketo-5-methylthiopentyl-1-phosphate <=> 1,2-Dihydroxy-5-(methylthio)pent-1-en-3-one. 2,3-Diketo-5-methylthiopentyl-1-phosphate + H2O <=> 1,2-Dihydroxy-5-(methylthio)pent-1-en-3-one + Orthophosphate (R07395, EC 3.1.3.77). Catalysed by enolase-phosphatase E1: Enoph (124329187).
10) 1,2-Dihydroxy-5-(methylthio)pent-1-en-3-one <=> 4-Methylthio-2-oxobutanoic acid. 1,2-Dihydroxy-5-(methylthio)pent-1-en-3-one + Oxygen <=> 4-Methylthio-2-oxobutanoic acid + Formate (R07364, EC 1.13.11.54). Catalysed by 1,2-dihydroxy-3-keto-5-methylthiopentene dioxygenase: Adi1 (124340560).
11) 4-Methylthio-2-oxobutanoic acid <=> L-Methionine. 4-Methylthio-2-oxobutanoic acid + L-Glutamate <=> L-Methionine + 2-Oxoglutarate (R07396, EC 2.6.1.5). Catalysed by tyrosine aminotransferase: Tat (124348992).

## Leucine degradation, leucine => acetoacetate + acetyl-CoA (module M00036, complete in this genome)
1) L-Leucine <=> 4-Methyl-2-oxopentanoate. L-Leucine + 2-Oxoglutarate <=> 4-Methyl-2-oxopentanoate + L-Glutamate (R01090, EC 2.6.1.42). Catalysed by branched-chain amino acid aminotransferase: 124351089.
2) 4-Methyl-2-oxopentanoate + Enzyme N6-(lipoyl)lysine => [Dihydrolipoyllysine-residue (2-methylpropanoyl)transferase] S-(3-methylbutanoyl)dihydrolipoyllysine. 4-Methyl-2-oxopentanoate + Thiamin diphosphate <=> 3-Methyl-1-hydroxybutyl-ThPP + CO2 (R07601, EC 1.2.4.4). Catalysed by 2-oxoisovalerate dehydrogenase E1 component subunit alpha: BckdhA (124311193); 2-oxoisovalerate dehydrogenase E1 component subunit beta: BckdhB (124342428). Then: 3-Methyl-1-hydroxybutyl-ThPP + Enzyme N6-(lipoyl)lysine <=> [Dihydrolipoyllysine-residue (2-methylpropanoyl)transferase] S-(3-methylbutanoyl)dihydrolipoyllysine + Thiamin diphosphate (R07602, EC 1.2.4.4). Catalysed by 2-oxoisovalerate dehydrogenase E1 component subunit alpha: BckdhA; 2-oxoisovalerate dehydrogenase E1 component subunit beta: BckdhB.
3) [Dihydrolipoyllysine-residue (2-methylpropanoyl)transferase] S-(3-methylbutanoyl)dihydrolipoyllysine <=> 3-Methylbutanoyl-CoA + Enzyme N6-(dihydrolipoyl)lysine. 3-Methylbutanoyl-CoA + Enzyme N6-(dihydrolipoyl)lysine <=> CoA + [Dihydrolipoyllysine-residue (2-methylpropanoyl)transferase] S-(3-methylbutanoyl)dihydrolipoyllysine (R04097, EC 2.3.1.168). Catalysed by 2-oxoisovalerate dehydrogenase E2 component (dihydrolipoyl transacylase): Dbct (124337018).
4) Enzyme N6-(dihydrolipoyl)lysine <=> Enzyme N6-(lipoyl)lysine. Reaction R07618 (124312684), as in step 6 of module M00009.
5) From the product of step 3: 3-Methylbutanoyl-CoA <=> 3-Methylcrotonyl-CoA. 3-Methylbutanoyl-CoA + FAD <=> 3-Methylcrotonyl-CoA + FADH2 (R04095, EC 1.3.8.4, 1.3.8.7). Catalysed by acyl-CoA dehydrogenase: 124325939, Mcad; isovaleryl-CoA dehydrogenase: 124311194.
6) 3-Methylcrotonyl-CoA <=> 3-Methylglutaconyl-CoA. ATP + 3-Methylcrotonyl-CoA + HCO3- <=> ADP + Orthophosphate + 3-Methylglutaconyl-CoA (R04138, EC 6.4.1.4). Catalysed by 3-methylcrotonyl-CoA carboxylase alpha subunit: Mccc1 (124312081); 3-methylcrotonyl-CoA carboxylase beta subunit: Mccc2 (124311084).
7) 3-Methylglutaconyl-CoA <=> (S)-3-Hydroxy-3-methylglutaryl-CoA. (S)-3-Hydroxy-3-methylglutaryl-CoA <=> 3-Methylglutaconyl-CoA + H2O (R02085, EC 4.2.1.18). Catalysed by methylglutaconyl-CoA hydratase: 124314201.
8) (S)-3-Hydroxy-3-methylglutaryl-CoA <=> Acetoacetate. (S)-3-Hydroxy-3-methylglutaryl-CoA <=> Acetyl-CoA + Acetoacetate (R01360, EC 4.1.3.4). Catalysed by hydroxymethylglutaryl-CoA lyase: 124328530.

## Gluconeogenesis, oxaloacetate => fructose-6P (module M00003, complete in this genome)
1) Oxaloacetate <=> Phosphoenolpyruvate. GTP + Oxaloacetate <=> GDP + Phosphoenolpyruvate + CO2 (R00431, EC 4.1.1.32). Catalysed by phosphoenolpyruvate carboxykinase (GTP): 124312517, 124312957, 124321002. Alternatively: ITP + Oxaloacetate <=> IDP + Phosphoenolpyruvate + CO2 (R00726, EC 4.1.1.32). Catalysed by phosphoenolpyruvate carboxykinase (GTP): 124312517, 124312957, 124321002.
2) Phosphoenolpyruvate <=> 2-Phospho-D-glycerate. Reaction R00658 (Eno), as in step 9 of module M00001.
3) 2-Phospho-D-glycerate <=> 3-Phospho-D-glycerate. Reaction R01518 (124341276), as in step 8 of module M00001.
4) 3-Phospho-D-glycerate <=> 3-Phospho-D-glyceroyl phosphate. Reaction R01512 (Pgk), as in step 7 of module M00001.
5) 3-Phospho-D-glyceroyl phosphate <=> D-Glyceraldehyde 3-phosphate. Reaction R01061 (124344196), as in step 6 of module M00001.
6) D-Glyceraldehyde 3-phosphate <=> Glycerone phosphate. Reaction R01015 (Tpi), as in step 5 of module M00001.
7) Glycerone phosphate + D-Glyceraldehyde 3-phosphate <=> D-Fructose 1,6-bisphosphate. Reaction R01068 (Ald1), as in step 4 of module M00001.
